output_orthofinder_from_CFT073 (PaulineGHG/aucomana): peptidoglycan biosynthesis II (staphylococci)
Organism: an organism or community that the file does not name
3 reactions and 4 genes.

1. Penicillin-binding protein 6B precursor
   2 a peptidoglycan dimer (S. aureus) -> a peptidoglycan with D,D cross-link (S. aureus) + D-alanine  (cytosol)
   Genes: (UTI89_C0842) or (UTI89_C0634)

2. Phospho-N-acetylmuramoyl-pentapeptide- transferase
   UDP-N-acetyl-α-D-muramoyl-L-alanyl-γ-D-glutamyl-L-lysyl-D-alanyl-D-alanine + di-trans,octa-cis-undecaprenyl phosphate <-> undecaprenyl-diphospho-N-acetylmuramoyl-L-alanyl-γ-D-glutamyl-L-lysyl- D-alanyl-D-alanine + UMP  (cytosol)
   Genes: UTI89_C0096

3. UDP-N-acetylglucosamine--N-acetylmuramyl- (Pentapeptide) pyrophosphoryl-undecaprenol N-acetylglucosamine transferase
   undecaprenyl-diphospho-N-acetylmuramoyl-L-alanyl-γ-D-glutamyl-L-lysyl- D-alanyl-D-alanine + UDP-N-acetyl-α-D-glucosamine -> H+ + ditrans,octacis-undecaprenyldiphospho-N-acetyl-(N-acetyl-β-D-glucosaminyl)muramoyl-L-alanyl-γ-D-glutamyl-L-lysyl-D-alanyl-D-alanine + UDP  (cytosol)
   Genes: UTI89_C0099